bin28.fa_assembly.RAST.mdl (vicru93/Community-scale-metabolic-modelling-in-AD): Murein Recycling
Organism: an organism or community that the file does not name
4 reactions and 2 genes.
The model file names no subsystems; reactions are grouped by the subsystem or pathway that their identifiers have in BiGG, VMH, KEGG or MetaCyc, so a group may be only a fragment of its pathway.

- H2O + N-Acetyl-D-glucosamine(anhydrous)N-Acetylmuramyl-tripeptide <-> L-alanine-D-glutamate-meso-2,6-diaminoheptanedioate + N-Acetyl-D-glucosamine(anhydrous)N-Acetylmuramic acid in the cytosol. N-Acetyl-D-glucosamine(anhydrous)N-Acetylmuramyl-tripeptide amidase, encoded by bin28.fa_assembly.RAST.CDS.737 and bin28.fa_assembly.RAST.CDS.737_mRNA.
- H2O + 1,6-anhydrous-N-Acetylmuramyl-tripeptide <-> L-alanine-D-glutamate-meso-2,6-diaminoheptanedioate + 1,6-anhydrous-N-Acetylmuramate in the cytosol. anhydrous-N-Acetylmuramyl-tripeptide amidase, encoded by bin28.fa_assembly.RAST.CDS.737 and bin28.fa_assembly.RAST.CDS.737_mRNA.
- H2O + 1,6-anhydrous-N-Acetylmuramyl-tetrapeptide <-> L-alanine-D-glutamate-meso-2,6-diaminoheptanedioate-D-alanine + 1,6-anhydrous-N-Acetylmuramate in the cytosol. anhydrous-N-Acetylmuramyl-tetrapeptide amidase, encoded by bin28.fa_assembly.RAST.CDS.737 and bin28.fa_assembly.RAST.CDS.737_mRNA.
- H2O + N-Acetyl-D-glucosamine(anhydrous)N-Acetylmuramyl-tetrapeptide <-> L-alanine-D-glutamate-meso-2,6-diaminoheptanedioate-D-alanine + N-Acetyl-D-glucosamine(anhydrous)N-Acetylmuramic acid in the cytosol. N-Acetyl-D-glucosamine(anhydrous)N-Acetylmuramyl-tetrapeptide amidase, encoded by bin28.fa_assembly.RAST.CDS.737 and bin28.fa_assembly.RAST.CDS.737_mRNA.